AGORA2 Parabacteroides distasonis CL09T03C24: Vitamin B6 metabolism
Organism: Parabacteroides distasonis CL09T03C24
15 reactions and 16 genes.
Reactions are grouped by the subsystem they have in other AGORA2 strains.

1. Erythrose 4-phosphate dehydrogenase, EC 1.2.1.72
   D-Erythrose 4-phosphate + H2O + NAD+ ⇌ 4-Phospho-D-erythronate + 2 H+ + NADH  (cytoplasm)
   Genes: 999417.3.2403.peg
   MetaNetX MNXR1822

2. Erythronate 4-phosphate (4per) dehydrogenase, EC 1.1.1.290
   4-Phospho-D-erythronate + NAD+ ⇌ H+ + NADH + 2-Oxo-3-hydroxy-4-phosphobutanoate  (cytoplasm)
   Genes: 999417.3.1267_3.peg or 999417.3.2055_4.peg or 999417.3.2554_4.peg
   MetaNetX MNXR4160

3. O-Phospho-4-hydroxy-L-threonine:2-oxoglutarate aminotransferase, EC 2.6.1.52
   L-glutamate + 2-Oxo-3-hydroxy-4-phosphobutanoate ⇌ 2-Oxoglutarate + O-Phospho-4-hydroxy-L-threonine  (cytoplasm)
   Genes: 999417.3.2054.peg
   MetaNetX MNXR32039

4. 4-Hydroxy-L-threonine synthase, EC 4.2.3.1
   H2O + O-Phospho-4-hydroxy-L-threonine → 4-Hydroxy-L-threonine + phosphate  (cytoplasm)
   Genes: HMPREF1059_RS11530 or WP_005865913.1
   MetaNetX MNXR239

5. 4-Hydroxy-L-threonine decarboxylase
   4-Hydroxy-L-threonine + H+ ⇌ 3-Aminopropane-1,2-diol + CO2  (cytoplasm)
   Genes: FQN59_RS21210 [WP_005862319.1]

6. NAD-dependent threonine 4-phosphate dehydrogenase, EC 1.1.1.262
   NAD+ + O-Phospho-4-hydroxy-L-threonine ⇌ 2-Amino-3-oxo-4-phosphonooxybutyrate + H+ + NADH  (cytoplasm)
   Genes: 999417.3.2309_6.peg
   MetaNetX MNXR85368

7. 4-hydroxythreonine-4-phosphate dehydrogenase, EC 1.1.1.262
   2-Amino-3-oxo-4-phosphonooxybutyrate + H+ → 3-Amino-2-oxopropyl phosphate + CO2  (cytoplasm)
   Genes: HMPREF1059_RS11200
   MetaNetX MNXR85587

8. pyridoxine 5-phosphate synthase, EC 2.6.99.2
   3-Amino-2-oxopropyl phosphate + 1-deoxy-D-xylulose 5-phosphate → 2 H2O + H+ + Pyridoxine 5-phosphate + phosphate  (cytoplasm)
   Genes: 999417.3.3879.peg
   MetaNetX MNXR8716

9. pyridoxine 5-phosphate oxidase (anaerboic, EC 1.4.3.5
   NAD+ + Pyridoxine 5-phosphate → H+ + NADH + Pyridoxal 5-phosphate  (cytoplasm)

10. 4-(phosphonooxy)threonine:NAD oxidoreductase
   NAD+ + O-Phospho-4-hydroxy-L-threonine ⇌ 3-Amino-2-oxopropyl phosphate + CO2 + NADH  (cytoplasm)
   Genes: HMPREF1059_RS11200

11. Pyridoxamine Kinase, EC 2.7.1.35
   ATP + Pyridoxamine → ADP + H+ + Pyridoxamine 5-phosphate  (cytoplasm)
   Genes: FQN59_RS15790 [WP_005866243.1] or HMPREF1059_RS12500
   Rhea 25107; KEGG R02493; MetaNetX MNXR103357

12. Pyridoxamine 5-Phosphate Oxidase, EC 1.4.3.5
   H2O + O2 + Pyridoxamine 5-phosphate → Hydrogen peroxide + Ammonium + Pyridoxal 5-phosphate  (cytoplasm)
   Genes: HMPREF1059_RS10670
   MetaNetX MNXR84084

13. Pyridoxal Dehydrogenase, EC 1.2.3.8
   H2O + O2 + Pyridoxal → 4-pyridoxate + Hydrogen peroxide  (cytoplasm)
   Genes: WP_005864422.1
   MetaNetX MNXR103360

14. Pyridoxal Kinase, EC 2.7.1.35
   ATP + Pyridoxal → ADP + H+ + Pyridoxal 5-phosphate  (cytoplasm)
   Genes: 999417.3.2568_11.peg
   Rhea 10227; KEGG R00174; MetaNetX MNXR103361

15. Pyridoxine Kinase, EC 2.7.1.35
   ATP + Pyridoxine → ADP + H+ + Pyridoxine 5-phosphate  (cytoplasm)
   Genes: FQN59_RS15790 [WP_005866243.1] or HMPREF1059_RS12500
   Rhea 25111; KEGG R01909; MetaNetX MNXR103362